Glycerophospholipid metabolism in Streptococcus pneumoniae 2071247
Subsystem of AGORA2 Streptococcus pneumoniae 2071247, a genome-scale metabolic model of Streptococcus pneumoniae 2071247, version 2.01. It holds 123 reactions and 15 genes.

1. 14-methyl-hexa-decanoyl-ACP[acyl-carrier-protein] transferase, EC 2.3.1.180
   14-methyl-hexa-decanoyl-ACP + Coenzyme A ⇌ acyl carrier protein + fa12coa,Anteiso-C17:0 CoA Anteisoheptadecanoyl-CoA  (cytosol)
   Genes: AMCSP15_RS05410
   MetaNetX MNXR53361

2. 2-methylbutanoyl-CoA[acyl-carrier-protein] transferase, EC 2.3.1.180
   2-methylbutanoyl-CoA(4-) + acyl carrier protein ⇌ 2-methylbutanoyl-ACP,2-methylbutyryl-ACP + Coenzyme A  (cytosol)
   Genes: AMCSP15_RS05410
   MetaNetX MNXR53357

3. 12-methyl-tetra-decanoyl-ACP[acyl-carrier-protein] transferase, EC 2.3.1.180
   12-methyl-tetra-decanoyl-ACP + Coenzyme A ⇌ acyl carrier protein + fa4coa,Anteiso-C15:0 CoA Anteisopentadecanoyl-CoA  (cytosol)
   Genes: AMCSP15_RS05410
   MetaNetX MNXR53360

4. 2-methylpropionyl-CoA[acyl-carrier-protein] transferase, EC 2.3.1.180
   acyl carrier protein + isobutyryl-CoA(4-) ⇌ 2-methylpropionyl-ACP,isobutyryl-ACP + Coenzyme A  (cytosol)
   Genes: AMCSP15_RS05410
   MetaNetX MNXR53359

5. 14-methyl-pentadecanoyl-ACP[acyl-carrier-protein] transferase, EC 2.3.1.180
   14-methyl-pentadecanoyl-ACP + Coenzyme A ⇌ acyl carrier protein + fa6coa,Iso-C16:0 CoA Isohexadecanoyl-CoA  (cytosol)
   Genes: AMCSP15_RS05410
   MetaNetX MNXR53365

6. 15-methyl-hexa-decanoyl-ACP[acyl-carrier-protein] transferase, EC 2.3.1.180
   15-methyl-hexa-decanoyl-ACP + Coenzyme A ⇌ acyl carrier protein + fa11coa, Iso-C17:0 CoA Isoheptadecanoyl-CoA  (cytosol)
   Genes: AMCSP15_RS05410
   MetaNetX MNXR53363

7. 13-methyl-tetra-decanoyl-ACP[acyl-carrier-protein] transferase, EC 2.3.1.180
   13-methyl-tetra-decanoyl-ACP + Coenzyme A ⇌ acyl carrier protein + fa3coa,Iso-C15:0 CoA Isopentadecanoyl-CoA  (cytosol)
   Genes: AMCSP15_RS05410
   MetaNetX MNXR53362

8. 12-methyl-tridecanoyl-ACP[acyl-carrier-protein] transferase, EC 2.3.1.180
   12-methyl-tridecanoyl-ACP + Coenzyme A ⇌ acyl carrier protein + fa1coa,Iso-C14:0 CoA Isotetradecanoyl-CoA  (cytosol)
   Genes: AMCSP15_RS05410
   MetaNetX MNXR53364

9. 3-methylbutanoyl-CoA[acyl-carrier-protein] transferase, EC 2.3.1.180
   acyl carrier protein + Isovaleryl-CoA ⇌ 3-methylbutanoyl-ACP,isovaleryl-ACP + Coenzyme A  (cytosol)
   Genes: AMCSP15_RS05410
   MetaNetX MNXR53358

10. hexadecanoyl-ACP[acyl-carrier-protein] transferase, EC 2.3.1.180
   Coenzyme A + Palmitoyl-ACP (n-C16:0ACP) ⇌ acyl carrier protein + Palmitoyl-CoA (n-C16:0CoA)  (cytosol)
   Genes: AMCSP15_RS05410
   MetaNetX MNXR78083

11. stearyl-ACP[acyl-carrier-protein] transferase, EC 2.3.1.180
   Coenzyme A + Octadecanoyl-ACP (n-C18:0ACP) ⇌ acyl carrier protein + Stearoyl-CoA (n-C18:0CoA)  (cytosol)
   Genes: AMCSP15_RS05410
   MetaNetX MNXR53368

12. tetradecanoyl-ACP[acyl-carrier-protein] transferase, EC 2.3.1.180
   Coenzyme A + Myristoyl-ACP (n-C14:0ACP) ⇌ acyl carrier protein + Tetradecanoyl-CoA (n-C14:0CoA)  (cytosol)
   Genes: AMCSP15_RS05410
   MetaNetX MNXR53366

13. myristoyl-1-acylglycerol-3-phosphate O-acyltransferase, EC 2.3.1.51
   1-tetradecanoyl-sn-glycerol 3-phosphate + Tetradecanoyl-CoA (n-C14:0CoA) → Coenzyme A + 1,2-ditetradecanoyl-sn-glycerol 3-phosphate  (cytosol)
   Genes: AMCSP15_RS10590
   MetaNetX MNXR94333

14. CDP-diacylglycerol synthetase (n-C14:0), EC 2.7.7.41
   CTP + proton + 1,2-ditetradecanoyl-sn-glycerol 3-phosphate → CDP-1,2-ditetradecanoylglycerol + Diphosphate  (cytosol)
   Genes: AMCSP15_RS04795
   MetaNetX MNXR82152

15. Phosphatidylglycerol synthase (n-C14:0), EC 2.7.8.5
   CDP-1,2-ditetradecanoylglycerol + Glycerol 3-phosphate → CMP + proton + Phosphatidylglycerophosphate (ditetradecanoyl, n-C14:0)  (cytosol)
   Genes: AMCSP15_RS13565
   MetaNetX MNXR69693

16. phosphatidylglycerol phosphate phosphatase (n-C14:0), EC 3.1.3.27
   Water + Phosphatidylglycerophosphate (ditetradecanoyl, n-C14:0) → Phosphatidylglycerol (ditetradecanoyl, n-C14:0) + hydrogenphosphate  (cytosol)
   Genes: AMCSP15_RS12040
   MetaNetX MNXR94243

17. myristoyl-cardiolipin synthase, EC 2.7.8.-
   2 Phosphatidylglycerol (ditetradecanoyl, n-C14:0) ⇌ cardiolipin (tetratetradecanoyl, n-C14:0) + Glycerol  (cytosol)
   Genes: AMCSP15_RS04495
   MetaNetX MNXR94338

18. palmitoyl-cardiolipin synthase, EC 2.7.8.-
   2 Phosphatidylglycerol (dihexadecanoyl, n-C16:0) ⇌ cardiolipin (tetrahexadecanoyl, n-C16:0) + Glycerol  (cytosol)
   Genes: AMCSP15_RS04495
   MetaNetX MNXR80553

19. stearoyl-cardiolipin synthase, EC 2.7.8.-
   2 Phosphatidylglycerol (dioctadecanoyl, n-C18:0) ⇌ cardiolipin (tetraoctadecanoyl, n-C18:0) + Glycerol  (cytosol)
   Genes: AMCSP15_RS04495
   MetaNetX MNXR80555

20. anteisopentadecanoyl-cardiolipin synthase, EC 2.7.8.-
   2 Phosphatidylglycerol (12-methyl-tetradecanoyl, anteiso-C15) ⇌ cardiolipin (12-methyl-tetradecanoyl, anteiso-C15) + Glycerol  (cytosol)
   Genes: AMCSP15_RS04495
   MetaNetX MNXR80560

21. anteisoheptadecanoyl-cardiolipin synthase, EC 2.7.8.-
   2 Phosphatidylglycerol (14-methyl-hexadecanoyl, anteiso-C17) ⇌ cardiolipin (14-methyl-hexadecanoyl, anteiso-C17) + Glycerol  (cytosol)
   Genes: AMCSP15_RS04495
   MetaNetX MNXR80557

22. isotetradecanoyl-cardiolipin synthase, EC 2.7.8.-
   2 Phosphatidylglycerol (12-methyltridecanoyl, iso-C14) ⇌ cardiolipin (12-methyl-tridecanoyl, iso-C14) + Glycerol  (cytosol)
   Genes: AMCSP15_RS04495
   MetaNetX MNXR80558

23. isopentadecanoyl-cardiolipin synthase, EC 2.7.8.-
   2 Phosphatidylglycerol (13-methyltetradecanoyl, iso-C15) ⇌ cardiolipin (13-methyl-tetradecanoyl, iso-C15) + Glycerol  (cytosol)
   Genes: AMCSP15_RS04495
   MetaNetX MNXR80559

24. isohexadecanoyl-cardiolipin synthase, EC 2.7.8.-
   2 Phosphatidylglycerol (14-methylpentadecanoyl, iso-C16) ⇌ cardiolipin (14-methyl-pentadecanoyl, iso-C16) + Glycerol  (cytosol)
   Genes: AMCSP15_RS04495
   MetaNetX MNXR80561

25. isoheptadecanoyl-cardiolipin synthase, EC 2.7.8.-
   2 Phosphatidylglycerol (15-methyl-hexadecanoyl, iso-C17) ⇌ cardiolipin (15-methyl-hexadecanoyl, iso-C17) + Glycerol  (cytosol)
   Genes: AMCSP15_RS04495
   MetaNetX MNXR80556

26. Glycerol dehydrogenase, EC 1.1.1.6
   Glycerol + Nicotinamide adenine dinucleotide → glycerone + proton + Nicotinamide adenine dinucleotide - reduced  (cytosol)
   Genes: AMCSP15_RS04760
   MetaNetX MNXR69172

27. Glycerol Kinase, EC 2.7.1.30
   ATP + Glycerol → ADP + Glycerol 3-phosphate + proton  (cytosol)
   Genes: AMCSP15_RS13390
   Rhea 21647; KEGG R00847; MetaNetX MNXR100348

28. glycerol-3-phosphate acyltransferase (C12:0), EC 2.3.1.15
   Dodecanoyl-ACP (n-C12:0ACP) + Glycerol 3-phosphate → 1-acyl-sn-glycerol 3-phosphate(2-) + acyl carrier protein  (cytosol)
   Genes: AMCSP15_RS08305 and AMCSP15_RS03815
   MetaNetX MNXR55513

29. 1-tetradecanoyl-sn-glycerol 3-phosphate O-acyltransferase (n-C12:0), EC 2.3.1.51
   1-acyl-sn-glycerol 3-phosphate(2-) + Dodecanoyl-ACP (n-C12:0ACP) → acyl carrier protein + 1,2-didodecanoyl-sn-glycerol 3-phosphate  (cytosol)
   Genes: AMCSP15_RS10590
   MetaNetX MNXR68311

30. CDP-diacylglycerol synthetase (n-C12:0), EC 2.7.7.41
   CTP + proton + 1,2-didodecanoyl-sn-glycerol 3-phosphate → CDP-1,2-didodecanoylglycerol + Diphosphate  (cytosol)
   Genes: AMCSP15_RS04795
   MetaNetX MNXR68647

31. Phosphatidylglycerol synthase (n-C12:0), EC 2.7.8.5
   CDP-1,2-didodecanoylglycerol + Glycerol 3-phosphate → CMP + proton + Phosphatidylglycerophosphate (didodecanoyl, n-C12:0)  (cytosol)
   Genes: AMCSP15_RS13565
   MetaNetX MNXR69692

32. phosphatidylglycerol phosphate phosphatase (n-C14:0), EC 3.1.3.27
   Water + Phosphatidylglycerophosphate (didodecanoyl, n-C12:0) → Phosphatidylglycerol (didodecanoyl, n-C12:0) + hydrogenphosphate  (cytosol)
   Genes: AMCSP15_RS12040
   MetaNetX MNXR69680

33. glycerol-3-phosphate acyltransferase (C14:0), EC 2.3.1.15
   Glycerol 3-phosphate + Myristoyl-ACP (n-C14:0ACP) → 1-tetradecanoyl-sn-glycerol 3-phosphate + acyl carrier protein  (cytosol)
   Genes: AMCSP15_RS08305 and AMCSP15_RS03815
   MetaNetX MNXR69065

34. 1-tetradecanoyl-sn-glycerol 3-phosphate O-acyltransferase (n-C14:0), EC 2.3.1.51
   1-tetradecanoyl-sn-glycerol 3-phosphate + Myristoyl-ACP (n-C14:0ACP) → acyl carrier protein + 1,2-ditetradecanoyl-sn-glycerol 3-phosphate  (cytosol)
   Genes: AMCSP15_RS10590
   MetaNetX MNXR81582

35. glycerol-3-phosphate acyltransferase (C14:1), EC 2.3.1.15
   Glycerol 3-phosphate + cis-tetradec-7-enoyl-[acyl-carrier protein] (n-C14:1) → 1-tetradec-7-enoyl-sn-glycerol 3-phosphate + acyl carrier protein  (cytosol)
   Genes: AMCSP15_RS08305 and AMCSP15_RS03815
   MetaNetX MNXR69066

36. 1-tetradec-7-enoyl-sn-glycerol 3-phosphate O-acyltransferase (n-C14:1), EC 2.3.1.51
   1-tetradec-7-enoyl-sn-glycerol 3-phosphate + cis-tetradec-7-enoyl-[acyl-carrier protein] (n-C14:1) → acyl carrier protein + 1,2-ditetradec-7-enoyl-sn-glycerol 3-phosphate  (cytosol)
   Genes: AMCSP15_RS10590
   MetaNetX MNXR68313

37. CDP-diacylglycerol synthetase (n-C14:1), EC 2.7.7.41
   CTP + proton + 1,2-ditetradec-7-enoyl-sn-glycerol 3-phosphate → CDP-1,2-ditetradec-7-enoylglycerol + Diphosphate  (cytosol)
   Genes: AMCSP15_RS04795
   MetaNetX MNXR68649

38. Phosphatidylglycerol synthase (n-C14:1), EC 2.7.8.5
   CDP-1,2-ditetradec-7-enoylglycerol + Glycerol 3-phosphate → CMP + proton + Phosphatidylglycerophosphate (ditetradec-7-enoyl, n-C14:1)  (cytosol)
   Genes: AMCSP15_RS13565
   MetaNetX MNXR69694

39. phosphatidylglycerol phosphate phosphatase (n-C14:1), EC 3.1.3.27
   Water + Phosphatidylglycerophosphate (ditetradec-7-enoyl, n-C14:1) → Phosphatidylglycerol (ditetradec-7-enoyl, n-C14:1) + hydrogenphosphate  (cytosol)
   Genes: AMCSP15_RS12040
   MetaNetX MNXR94244

40. glycerol-3-phosphate acyltransferase (C16:0), EC 2.3.1.15
   Glycerol 3-phosphate + Palmitoyl-ACP (n-C16:0ACP) → 1-hexadecanoyl-sn-glycerol 3-phosphate + acyl carrier protein  (cytosol)
   Genes: AMCSP15_RS03815 and AMCSP15_RS08305
   MetaNetX MNXR69067

41. palmitoyl-1-acylglycerol-3-phosphate O-acyltransferase, EC 2.3.1.51
   1-hexadecanoyl-sn-glycerol 3-phosphate + Palmitoyl-CoA (n-C16:0CoA) → Coenzyme A + 1,2-dihexadecanoyl-sn-glycerol 3-phosphate  (cytosol)
   Genes: AMCSP15_RS10590
   MetaNetX MNXR94332

42. CDP-diacylglycerol synthetase (n-C16:0), EC 2.7.7.41
   CTP + proton + 1,2-dihexadecanoyl-sn-glycerol 3-phosphate → CDP-1,2-dihexadecanoylglycerol + Diphosphate  (cytosol)
   Genes: AMCSP15_RS04795
   MetaNetX MNXR82153

43. Phosphatidylglycerol synthase (n-C16:0), EC 2.7.8.5
   CDP-1,2-dihexadecanoylglycerol + Glycerol 3-phosphate → CMP + proton + Phosphatidylglycerophosphate (dihexadecanoyl, n-C16:0)  (cytosol)
   Genes: AMCSP15_RS13565
   MetaNetX MNXR69695

44. phosphatidylglycerol phosphate phosphatase (n-C16:0), EC 3.1.3.27
   Water + Phosphatidylglycerophosphate (dihexadecanoyl, n-C16:0) → Phosphatidylglycerol (dihexadecanoyl, n-C16:0) + hydrogenphosphate  (cytosol)
   Genes: AMCSP15_RS12040
   MetaNetX MNXR69683

45. 1-hexadecanoyl-sn-glycerol 3-phosphate O-acyltransferase (n-C16:0), EC 2.3.1.51
   1-hexadecanoyl-sn-glycerol 3-phosphate + Palmitoyl-ACP (n-C16:0ACP) → acyl carrier protein + 1,2-dihexadecanoyl-sn-glycerol 3-phosphate  (cytosol)
   Genes: AMCSP15_RS10590
   MetaNetX MNXR81583

46. glycerol-3-phosphate acyltransferase (C16:1), EC 2.3.1.15
   Glycerol 3-phosphate + cis-hexadec-9-enoyl-[acyl-carrier protein] (n-C16:1) → 1-hexadec-9-enoyl-sn-glycerol 3-phosphate + acyl carrier protein  (cytosol)
   Genes: AMCSP15_RS03815 and AMCSP15_RS08305
   MetaNetX MNXR82925

47. 1-hexadec-7-enoyl-sn-glycerol 3-phosphate O-acyltransferase (n-C16:1), EC 2.3.1.51
   1-hexadec-9-enoyl-sn-glycerol 3-phosphate + cis-hexadec-9-enoyl-[acyl-carrier protein] (n-C16:1) → acyl carrier protein + 1,2-dihexadec-9-enoyl-sn-glycerol 3-phosphate  (cytosol)
   Genes: AMCSP15_RS10590
   MetaNetX MNXR81585

48. CDP-diacylglycerol synthetase (n-C16:1), EC 2.7.7.41
   CTP + proton + 1,2-dihexadec-9-enoyl-sn-glycerol 3-phosphate → CDP-1,2-dihexadec-9-enoylglycerol + Diphosphate  (cytosol)
   Genes: AMCSP15_RS04795
   MetaNetX MNXR68652

49. Phosphatidylglycerol synthase (n-C16:1), EC 2.7.8.5
   CDP-1,2-dihexadec-9-enoylglycerol + Glycerol 3-phosphate → CMP + proton + Phosphatidylglycerophosphate (dihexadec-9-enoyl, n-C16:1)  (cytosol)
   Genes: AMCSP15_RS13565
   MetaNetX MNXR69697

50. phosphatidylglycerol phosphate phosphatase (n-C16:1), EC 3.1.3.27
   Water + Phosphatidylglycerophosphate (dihexadec-9-enoyl, n-C16:1) → Phosphatidylglycerol (dihexadec-9-enoyl, n-C16:1) + hydrogenphosphate  (cytosol)
   Genes: AMCSP15_RS12040
   MetaNetX MNXR69685

51. glycerol-3-phosphate acyltransferase (C18:0), EC 2.3.1.15
   Glycerol 3-phosphate + Octadecanoyl-ACP (n-C18:0ACP) → 1-octadecanoyl-sn-glycerol 3-phosphate + acyl carrier protein  (cytosol)
   Genes: AMCSP15_RS08305 and AMCSP15_RS03815
   MetaNetX MNXR82926

52. stearoyl-1-acylglycerol-3-phosphate O-acyltransferase, EC 2.3.1.51
   1-octadecanoyl-sn-glycerol 3-phosphate + Stearoyl-CoA (n-C18:0CoA) → Coenzyme A + 1,2-dioctadecanoyl-sn-glycerol 3-phosphate  (cytosol)
   Genes: AMCSP15_RS10590
   MetaNetX MNXR94334

53. CDP-diacylglycerol synthetase (n-C18:0), EC 2.7.7.41
   CTP + proton + 1,2-dioctadecanoyl-sn-glycerol 3-phosphate → CDP-1,2-dioctadecanoylglycerol + Diphosphate  (cytosol)
   Genes: AMCSP15_RS04795
   MetaNetX MNXR82154

54. Phosphatidylglycerol synthase (n-C18:0), EC 2.7.8.5
   CDP-1,2-dioctadecanoylglycerol + Glycerol 3-phosphate → CMP + proton + Phosphatidylglycerophosphate (dioctadecanoyl, n-C18:0)  (cytosol)
   Genes: AMCSP15_RS13565
   MetaNetX MNXR69698

55. phosphatidylglycerol phosphate phosphatase (n-C18:0), EC 3.1.3.27
   Water + Phosphatidylglycerophosphate (dioctadecanoyl, n-C18:0) → Phosphatidylglycerol (dioctadecanoyl, n-C18:0) + hydrogenphosphate  (cytosol)
   Genes: AMCSP15_RS12040
   MetaNetX MNXR69686

56. Phosphatidylserine syntase (n-C18:0), EC 2.7.8.8
   CDP-1,2-dioctadecanoylglycerol + L-serine → CMP + proton + phosphatidylserine (dioctadecanoyl, n-C18:0)  (cytosol)
   MetaNetX MNXR69817

57. Phosphatidylserine decarboxylase (n-C18:0), EC 4.1.1.65
   proton + phosphatidylserine (dioctadecanoyl, n-C18:0) → Carbon dioxide + phosphatidylethanolamine (dioctadecanoyl, n-C18:0)  (cytosol)
   MetaNetX MNXR69806

58. Phosphatidate phosphatase (n-C18:0), EC 3.1.3.4
   Water + 1,2-dioctadecanoyl-sn-glycerol 3-phosphate → 1,2-Diacyl-sn-glycerol (dioctadecanoyl, n-C18:0) + hydrogenphosphate  (cytosol)
   MetaNetX MNXR94236

59. diacylglycerol kinase (n-C18:0), EC 2.7.1.107
   1,2-Diacyl-sn-glycerol (dioctadecanoyl, n-C18:0) + ATP → ADP + proton + 1,2-dioctadecanoyl-sn-glycerol 3-phosphate  (cytosol)
   Genes: AMCSP15_RS08920
   MetaNetX MNXR94183

60. 1-octadecanoyl-sn-glycerol 3-phosphate O-acyltransferase (n-C18:0), EC 2.3.1.51
   1-octadecanoyl-sn-glycerol 3-phosphate + Octadecanoyl-ACP (n-C18:0ACP) → acyl carrier protein + 1,2-dioctadecanoyl-sn-glycerol 3-phosphate  (cytosol)
   Genes: AMCSP15_RS10590
   MetaNetX MNXR81586

61. glycerol-3-phosphate acyltransferase (C18:1), EC 2.3.1.15
   Glycerol 3-phosphate + cis-octadec-11-enoyl-[acyl-carrier protein] (n-C18:1) → 1-octadec-11-enoyl-sn-glycerol 3-phosphate + acyl carrier protein  (cytosol)
   Genes: AMCSP15_RS08305 and AMCSP15_RS03815
   MetaNetX MNXR82928

62. 1-octadec-7-enoyl-sn-glycerol 3-phosphate O-acyltransferase (n-C18:1), EC 2.3.1.51
   1-octadec-11-enoyl-sn-glycerol 3-phosphate + cis-octadec-11-enoyl-[acyl-carrier protein] (n-C18:1) → acyl carrier protein + 1,2-dioctadec-11-enoyl-sn-glycerol 3-phosphate  (cytosol)
   Genes: AMCSP15_RS10590
   MetaNetX MNXR81588

63. CDP-diacylglycerol synthetase (n-C18:1), EC 2.7.7.41
   CTP + proton + 1,2-dioctadec-11-enoyl-sn-glycerol 3-phosphate → CDP-1,2-dioctadec-11-enoylglycerol + Diphosphate  (cytosol)
   Genes: AMCSP15_RS04795
   MetaNetX MNXR68654

64. Phosphatidylglycerol synthase (n-C18:1), EC 2.7.8.5
   CDP-1,2-dioctadec-11-enoylglycerol + Glycerol 3-phosphate → CMP + proton + Phosphatidylglycerophosphate (dioctadec-11-enoyl, n-C18:1)  (cytosol)
   Genes: AMCSP15_RS13565
   MetaNetX MNXR69699

65. phosphatidylglycerol phosphate phosphatase (n-C18:1), EC 3.1.3.27
   Water + Phosphatidylglycerophosphate (dioctadec-11-enoyl, n-C18:1) → Phosphatidylglycerol (dioctadec-11-enoyl, n-C18:1) + hydrogenphosphate  (cytosol)
   Genes: AMCSP15_RS12040
   MetaNetX MNXR69687

66. anteisopentadecanoyl-glycerol-3-phosphate O-acyltransferase, EC 2.3.1.15
   fa4coa,Anteiso-C15:0 CoA Anteisopentadecanoyl-CoA + Glycerol 3-phosphate + proton → 1-anteisopentadecanoyl-sn-glycerol 3-phosphate (12-methyl-tetradecanoyl, anteiso-C15) + Coenzyme A  (cytosol)
   Genes: AMCSP15_RS03815 and AMCSP15_RS08305
   MetaNetX MNXR28666

67. anteisopentadecanoyl-1-acylglycerol-3-phosphate O-acyltransferase, EC 2.3.1.51
   1-anteisopentadecanoyl-sn-glycerol 3-phosphate (12-methyl-tetradecanoyl, anteiso-C15) + fa4coa,Anteiso-C15:0 CoA Anteisopentadecanoyl-CoA → Coenzyme A + proton + 1,2-dianteisopentadecanoyl-sn-glycerol 3-phosphate (12-methyl-tetradecanoyl, anteiso-C15)  (cytosol)
   Genes: AMCSP15_RS10590
   MetaNetX MNXR28675

68. anteisopentadecanoyl-phosphatidate cytidylyltransferase, EC 2.7.7.41
   CTP + proton + 1,2-dianteisopentadecanoyl-sn-glycerol 3-phosphate (12-methyl-tetradecanoyl, anteiso-C15) → CDP-1,2-dianteisopentadecanoylglycerol (12-methyl-tetradecanoyl, anteiso-C15) + Diphosphate  (cytosol)
   Genes: AMCSP15_RS04795
   MetaNetX MNXR80505

69. anteisopentadecanoyl-CDPdiacylglycerolsn-glycerol-3-phosphate 3-phosphatidyltransferase, EC 2.7.8.5
   CDP-1,2-dianteisopentadecanoylglycerol (12-methyl-tetradecanoyl, anteiso-C15) + Glycerol 3-phosphate → CMP + proton + Phosphatidylglycerophosphate (12-methyl-tetradecanoyl, anteiso-C15)  (cytosol)
   Genes: AMCSP15_RS13565
   MetaNetX MNXR28720

70. anteisopentadecanoyl-Phosphatidylglycerophosphate phosphohydrolase, EC 3.1.3.27
   Water + Phosphatidylglycerophosphate (12-methyl-tetradecanoyl, anteiso-C15) → Phosphatidylglycerol (12-methyl-tetradecanoyl, anteiso-C15) + hydrogenphosphate  (cytosol)
   Genes: AMCSP15_RS12040
   MetaNetX MNXR28726

71. anteisoheptadecanoyl-glycerol-3-phosphate O-acyltransferase, EC 2.3.1.15
   fa12coa,Anteiso-C17:0 CoA Anteisoheptadecanoyl-CoA + Glycerol 3-phosphate → 1-anteisoheptadecanoyl-sn-glycerol 3-phosphate (14-methyl-hexadecanoyl, anteiso-C17) + Coenzyme A  (cytosol)
   Genes: AMCSP15_RS08305 and AMCSP15_RS03815
   MetaNetX MNXR28663

72. anteisoheptadecanoyl-1-acylglycerol-3-phosphate O-acyltransferase, EC 2.3.1.51
   1-anteisoheptadecanoyl-sn-glycerol 3-phosphate (14-methyl-hexadecanoyl, anteiso-C17) + fa12coa,Anteiso-C17:0 CoA Anteisoheptadecanoyl-CoA → Coenzyme A + 1,2-dianteisoheptadecanoyl-sn-glycerol 3-phosphate (14-methyl-hexadecanoyl, anteiso-C17)  (cytosol)
   Genes: AMCSP15_RS10590
   MetaNetX MNXR28671

73. anteisoheptadecanoyl-phosphatidate cytidylyltransferase, EC 2.7.7.41
   CTP + proton + 1,2-dianteisoheptadecanoyl-sn-glycerol 3-phosphate (14-methyl-hexadecanoyl, anteiso-C17) → CDP-1,2-dianteisoheptadecanoylglycerol (14-methyl-hexadecanoyl, anteiso-C17) + Diphosphate  (cytosol)
   Genes: AMCSP15_RS04795
   MetaNetX MNXR80502

74. anteisoheptadecanoyl-CDPdiacylglycerolsn-glycerol-3-phosphate 3-phosphatidyltransferase, EC 2.7.8.5
   CDP-1,2-dianteisoheptadecanoylglycerol (14-methyl-hexadecanoyl, anteiso-C17) + Glycerol 3-phosphate → CMP + proton + Phosphatidylglycerophosphate (14-methyl-hexadecanoyl, anteiso-C17)  (cytosol)
   Genes: AMCSP15_RS13565
   MetaNetX MNXR28717

75. anteisoheptadecanoyl-Phosphatidylglycerophosphate phosphohydrolase, EC 3.1.3.27
   Water + Phosphatidylglycerophosphate (14-methyl-hexadecanoyl, anteiso-C17) → Phosphatidylglycerol (14-methyl-hexadecanoyl, anteiso-C17) + hydrogenphosphate  (cytosol)
   Genes: AMCSP15_RS12040
   MetaNetX MNXR28723

76. anteisoheptadecanoyl-CDPdiacylglycerol-serine O-phosphatidyltransferase, EC 2.7.8.8
   CDP-1,2-dianteisoheptadecanoylglycerol (14-methyl-hexadecanoyl, anteiso-C17) + L-serine → CMP + proton + Phosphatidylserine (14-methyl-hexadecanoyl, anteiso-C17)  (cytosol)
   MetaNetX MNXR28684

77. anteisoheptadecanoyl-phosphatidylserine decarboxylase, EC 4.1.1.65
   proton + Phosphatidylserine (14-methyl-hexadecanoyl, anteiso-C17) → Carbon dioxide + Phosphatidylethanolamine (14-methyl-hexadecanoyl, anteiso-C17)  (cytosol)
   MetaNetX MNXR28690

78. anteisoheptadecanoyl-phosphatidic acid phosphatase, EC 3.1.3.4
   Water + 1,2-dianteisoheptadecanoyl-sn-glycerol 3-phosphate (14-methyl-hexadecanoyl, anteiso-C17) → 1,2-Dianteisoheptadecanoyl-sn-glycerol + hydrogenphosphate  (cytosol)
   MetaNetX MNXR28696

79. anteisoheptadecanoyl-UDP-glucosyltransferase (monoglucosyl)
   1,2-Dianteisoheptadecanoyl-sn-glycerol + UDPglucose ⇌ proton + Monoglucosyl-1,2 dianteisoheptadecanoylglycerol + UDP  (cytosol)
   MetaNetX MNXR80529

80. anteisoheptadecanoyl-UDP-glucosyltransferase (diglucosyl)
   Monoglucosyl-1,2 dianteisoheptadecanoylglycerol + UDPglucose ⇌ Diglucosyl-1,2 dianteisoheptadecanoylglycerol + proton + UDP  (cytosol)
   MetaNetX MNXR80520

81. anteisoheptadecanoyl-Diacylglycerol kinase, EC 2.7.1.107
   1,2-Dianteisoheptadecanoyl-sn-glycerol + ATP → ADP + proton + 1,2-dianteisoheptadecanoyl-sn-glycerol 3-phosphate (14-methyl-hexadecanoyl, anteiso-C17)  (cytosol)
   Genes: AMCSP15_RS08920
   MetaNetX MNXR28711

82. isotetradecanoyl-glycerol-3-phosphate O-acyltransferase, EC 2.3.1.15
   Glycerol 3-phosphate + proton + fa1coa,Iso-C14:0 CoA Isotetradecanoyl-CoA → 1-isotetradecanoyl-sn-glycerol 3-phosphate (12-methyl-tridecanoyl, iso-C14) + Coenzyme A  (cytosol)
   Genes: AMCSP15_RS03815 and AMCSP15_RS08305
   MetaNetX MNXR28664

83. isotetradecanoyl-1-acylglycerol-3-phosphate O-acyltransferase, EC 2.3.1.51
   1-isotetradecanoyl-sn-glycerol 3-phosphate (12-methyl-tridecanoyl, iso-C14) + fa1coa,Iso-C14:0 CoA Isotetradecanoyl-CoA → Coenzyme A + proton + 1,2-diisotetradecanoyl-sn-glycerol 3-phosphate (12-methyl-tridecanoyl, iso-C14)  (cytosol)
   Genes: AMCSP15_RS10590
   MetaNetX MNXR28673

84. isotetradecanoyl-phosphatidate cytidylyltransferase, EC 2.7.7.41
   CTP + proton + 1,2-diisotetradecanoyl-sn-glycerol 3-phosphate (12-methyl-tridecanoyl, iso-C14) → CDP-1,2-diisotetradecanoylglycerol (12-methyl-tridecanoyl, iso-C14) + Diphosphate  (cytosol)
   Genes: AMCSP15_RS04795
   MetaNetX MNXR80503

85. isotetradecanoyl-CDPdiacylglycerolsn-glycerol-3-phosphate 3-phosphatidyltransferase, EC 2.7.8.5
   CDP-1,2-diisotetradecanoylglycerol (12-methyl-tridecanoyl, iso-C14) + Glycerol 3-phosphate → CMP + proton + Phosphatidylglycerophosphate (12-methyltridecanoyl, iso-C14)  (cytosol)
   Genes: AMCSP15_RS13565
   MetaNetX MNXR28718

86. isotetradecanoyl-Phosphatidylglycerophosphate phosphohydrolase, EC 3.1.3.27
   Water + Phosphatidylglycerophosphate (12-methyltridecanoyl, iso-C14) → Phosphatidylglycerol (12-methyltridecanoyl, iso-C14) + hydrogenphosphate  (cytosol)
   Genes: AMCSP15_RS12040
   MetaNetX MNXR28724

87. isopentadecanoyl-glycerol-3-phosphate O-acyltransferase, EC 2.3.1.15
   Glycerol 3-phosphate + proton + fa3coa,Iso-C15:0 CoA Isopentadecanoyl-CoA → 1-isopentadecanoyl-sn-glycerol 3-phosphate (13-methyl-tetradecanoyl, iso-C15) + Coenzyme A  (cytosol)
   Genes: AMCSP15_RS03815 and AMCSP15_RS08305
   MetaNetX MNXR28665

88. isopentadecanoyl-1-acylglycerol-3-phosphate O-acyltransferase, EC 2.3.1.51
   1-isopentadecanoyl-sn-glycerol 3-phosphate (13-methyl-tetradecanoyl, iso-C15) + fa3coa,Iso-C15:0 CoA Isopentadecanoyl-CoA → Coenzyme A + proton + 1,2-diisopentadecanoyl-sn-glycerol 3-phosphate (13-methyl-tetradecanoyl, iso-C15)  (cytosol)
   Genes: AMCSP15_RS10590
   MetaNetX MNXR28674

89. isopentadecanoyl-phosphatidate cytidylyltransferase, EC 2.7.7.41
   CTP + proton + 1,2-diisopentadecanoyl-sn-glycerol 3-phosphate (13-methyl-tetradecanoyl, iso-C15) → CDP-1,2-diisopentadecanoylglycerol (13-methyl-tetradecanoyl, iso-C15) + Diphosphate  (cytosol)
   Genes: AMCSP15_RS04795
   MetaNetX MNXR80504

90. isopentadecanoyl-CDPdiacylglycerolsn-glycerol-3-phosphate 3-phosphatidyltransferase, EC 2.7.8.5
   CDP-1,2-diisopentadecanoylglycerol (13-methyl-tetradecanoyl, iso-C15) + Glycerol 3-phosphate → CMP + proton + Phosphatidylglycerophosphate (13-methyltetradecanoyl, iso-C15)  (cytosol)
   Genes: AMCSP15_RS13565
   MetaNetX MNXR28719

91. isopentadecanoyl-Phosphatidylglycerophosphate phosphohydrolase, EC 3.1.3.27
   Water + Phosphatidylglycerophosphate (13-methyltetradecanoyl, iso-C15) → Phosphatidylglycerol (13-methyltetradecanoyl, iso-C15) + hydrogenphosphate  (cytosol)
   Genes: AMCSP15_RS12040
   MetaNetX MNXR28725

92. isohexadecanoyl-glycerol-3-phosphate O-acyltransferase, EC 2.3.1.15
   Glycerol 3-phosphate + proton + fa6coa,Iso-C16:0 CoA Isohexadecanoyl-CoA → 1-isohexadecanoyl-sn-glycerol 3-phosphate (14-methyl-pentadecanoyl, iso-C16) + Coenzyme A  (cytosol)
   Genes: AMCSP15_RS03815 and AMCSP15_RS08305
   MetaNetX MNXR28667

93. isohexadecanoyl-1-acylglycerol-3-phosphate O-acyltransferase, EC 2.3.1.51
   1-isohexadecanoyl-sn-glycerol 3-phosphate (14-methyl-pentadecanoyl, iso-C16) + fa6coa,Iso-C16:0 CoA Isohexadecanoyl-CoA → Coenzyme A + proton + 1,2-diisohexadecanoyl-sn-glycerol 3-phosphate (14-methyl-pentadecanoyl, iso-C16)  (cytosol)
   Genes: AMCSP15_RS10590
   MetaNetX MNXR28676

94. isohexadecanoyl-phosphatidate cytidylyltransferase, EC 2.7.7.41
   CTP + proton + 1,2-diisohexadecanoyl-sn-glycerol 3-phosphate (14-methyl-pentadecanoyl, iso-C16) → CDP-1,2-diisohexadecanoylglycerol (14-methyl-pentadecanoyl, iso-C16) + Diphosphate  (cytosol)
   Genes: AMCSP15_RS04795
   MetaNetX MNXR80506

95. isohexadecanoyl-CDPdiacylglycerolsn-glycerol-3-phosphate 3-phosphatidyltransferase, EC 2.7.8.5
   CDP-1,2-diisohexadecanoylglycerol (14-methyl-pentadecanoyl, iso-C16) + Glycerol 3-phosphate → CMP + proton + Phosphatidylglycerophosphate (14-methylpentadecanoyl, iso-C16)  (cytosol)
   Genes: AMCSP15_RS13565
   MetaNetX MNXR28721

96. isohexadecanoyl-Phosphatidylglycerophosphate phosphohydrolase, EC 3.1.3.27
   Water + Phosphatidylglycerophosphate (14-methylpentadecanoyl, iso-C16) → Phosphatidylglycerol (14-methylpentadecanoyl, iso-C16) + hydrogenphosphate  (cytosol)
   Genes: AMCSP15_RS12040
   MetaNetX MNXR28727

97. isoheptadecanoyl-glycerol-3-phosphate O-acyltransferase, EC 2.3.1.15
   Glycerol 3-phosphate + fa11coa, Iso-C17:0 CoA Isoheptadecanoyl-CoA → 1-isoheptadecanoyl-sn-glycerol 3-phosphate (15-methyl-hexadecanoyl, iso-C17) + Coenzyme A  (cytosol)
   Genes: AMCSP15_RS03815 and AMCSP15_RS08305
   MetaNetX MNXR28662

98. isoheptadecanoyl-1-acylglycerol-3-phosphate O-acyltransferase, EC 2.3.1.51
   1-isoheptadecanoyl-sn-glycerol 3-phosphate (15-methyl-hexadecanoyl, iso-C17) + fa11coa, Iso-C17:0 CoA Isoheptadecanoyl-CoA → Coenzyme A + 1,2-diisoheptadecanoyl-sn-glycerol 3-phosphate (15-methyl-hexadecanoyl, iso-C17)  (cytosol)
   Genes: AMCSP15_RS10590
   MetaNetX MNXR28672

99. isoheptadecanoyl-phosphatidate cytidylyltransferase, EC 2.7.7.41
   CTP + proton + 1,2-diisoheptadecanoyl-sn-glycerol 3-phosphate (15-methyl-hexadecanoyl, iso-C17) → CDP-1,2-diisoheptadecanoylglycerol (15-methyl-hexadecanoyl, iso-C17) + Diphosphate  (cytosol)
   Genes: AMCSP15_RS04795
   MetaNetX MNXR80501

100. isoheptadecanoyl-CDPdiacylglycerolsn-glycerol-3-phosphate 3-phosphatidyltransferase, EC 2.7.8.5
   CDP-1,2-diisoheptadecanoylglycerol (15-methyl-hexadecanoyl, iso-C17) + Glycerol 3-phosphate → CMP + proton + Phosphatidylglycerophosphate (15-methyl-hexadecanoyl, iso-C17)  (cytosol)
   Genes: AMCSP15_RS13565
   MetaNetX MNXR28716

101. isoheptadecanoyl-Phosphatidylglycerophosphate phosphohydrolase, EC 3.1.3.27
   Water + Phosphatidylglycerophosphate (15-methyl-hexadecanoyl, iso-C17) → Phosphatidylglycerol (15-methyl-hexadecanoyl, iso-C17) + hydrogenphosphate  (cytosol)
   Genes: AMCSP15_RS12040
   MetaNetX MNXR28722

102. isoheptadecanoyl-CDPdiacylglycerol-serine O-phosphatidyltransferase, EC 2.7.8.8
   CDP-1,2-diisoheptadecanoylglycerol (15-methyl-hexadecanoyl, iso-C17) + L-serine → CMP + proton + Phosphatidylserine (15-methyl-hexadecanoyl, iso-C17)  (cytosol)
   MetaNetX MNXR28683

103. isoheptadecanoyl-phosphatidylserine decarboxylase, EC 4.1.1.65
   proton + Phosphatidylserine (15-methyl-hexadecanoyl, iso-C17) → Carbon dioxide + Phosphatidylethanolamine (15-methyl-hexadecanoyl, iso-C17)  (cytosol)
   MetaNetX MNXR28689

104. isoheptadecanoyl-phosphatidic acid phosphatase, EC 3.1.3.4
   Water + 1,2-diisoheptadecanoyl-sn-glycerol 3-phosphate (15-methyl-hexadecanoyl, iso-C17) → 1,2-Diisoheptadecanoyl-sn-glycerol + hydrogenphosphate  (cytosol)
   MetaNetX MNXR28695

105. isoheptadecanoyl-Diacylglycerol kinase, EC 2.7.1.107
   1,2-Diisoheptadecanoyl-sn-glycerol + ATP → ADP + proton + 1,2-diisoheptadecanoyl-sn-glycerol 3-phosphate (15-methyl-hexadecanoyl, iso-C17)  (cytosol)
   Genes: AMCSP15_RS08920
   MetaNetX MNXR28710

106. glycerol-3-phosphate cytidylyltransferase, EC 2.7.7.39
   CTP + Glycerol 3-phosphate + proton → CDPglycerol + Diphosphate  (cytosol)
   MetaNetX MNXR99874

107. Glycerol-3-Phosphate Dehydrogenase (NAD), EC 1.1.1.94
   Glycerol 3-phosphate + Nicotinamide adenine dinucleotide ⇌ Dihydroxyacetone phosphate + proton + Nicotinamide adenine dinucleotide - reduced  (cytosol)
   Genes: AMCSP15_RS12965
   MetaNetX MNXR2438

108. glycerol-3-phosphate dehydrogenase (NADP), EC 1.1.1.94
   Glycerol 3-phosphate + Nicotinamide adenine dinucleotide phosphate → Dihydroxyacetone phosphate + proton + Nicotinamide adenine dinucleotide phosphate - reduced  (cytosol)
   Genes: AMCSP15_RS12965
   Rhea 11099; KEGG R00844; MetaNetX MNXR99877

109. glycerol 3 phosphate oxidase, EC 1.1.3.21
   Glycerol 3-phosphate + O2 → Dihydroxyacetone phosphate + Hydrogen peroxide  (cytosol)
   Genes: AMCSP15_RS13385
   MetaNetX MNXR14674

110. apolipoprotein N acyl transferase, EC 2.3.1.-
   Acetyl-CoA + Water + 2,3,4,5-Tetrahydrodipicolinate ⇌ N Acetyl L 2 amino 6 oxopimelate + Coenzyme A  (cytosol)
   Genes: 914143.3.70.peg
   MetaNetX MNXR7835

111. diacylglycerol kinase (n-C12:0), EC 2.7.1.107
   1,2-Diacyl-sn-glycerol (didodecanoyl, n-C12:0) + ATP → ADP + proton + 1,2-didodecanoyl-sn-glycerol 3-phosphate  (cytosol)
   Genes: AMCSP15_RS08920
   MetaNetX MNXR94179

112. diacylglycerol kinase (n-C14:0), EC 2.7.1.107
   1,2-Diacyl-sn-glycerol (ditetradecanoyl, n-C14:0) + ATP → ADP + proton + 1,2-ditetradecanoyl-sn-glycerol 3-phosphate  (cytosol)
   Genes: AMCSP15_RS08920
   MetaNetX MNXR94180

113. diacylglycerol kinase (n-C14:1), EC 2.7.1.107
   1,2-Diacyl-sn-glycerol (ditetradec-7-enoyl, n-C14:1) + ATP → ADP + proton + 1,2-ditetradec-7-enoyl-sn-glycerol 3-phosphate  (cytosol)
   Genes: AMCSP15_RS08920
   MetaNetX MNXR94181

114. diacylglycerol kinase (n-C16:0), EC 2.7.1.107
   1,2-Diacyl-sn-glycerol (dihexadecanoyl, n-C16:0) + ATP → ADP + proton + 1,2-dihexadecanoyl-sn-glycerol 3-phosphate  (cytosol)
   Genes: AMCSP15_RS08920
   MetaNetX MNXR82117

115. diacylglycerol kinase (n-C16:1), EC 2.7.1.107
   1,2-Diacyl-sn-glycerol (dihexadec-9-enoyl, n-C16:1) + ATP → ADP + proton + 1,2-dihexadec-9-enoyl-sn-glycerol 3-phosphate  (cytosol)
   Genes: AMCSP15_RS08920
   MetaNetX MNXR94182

116. diacylglycerol kinase (n-C18:1), EC 2.7.1.107
   1,2-Diacyl-sn-glycerol (dioctadec-11-enoyl, n-C18:1) + ATP → ADP + proton + 1,2-dioctadec-11-enoyl-sn-glycerol 3-phosphate  (cytosol)
   Genes: AMCSP15_RS08920
   MetaNetX MNXR94184

117. Glycerophosphodiester Phosphodiesterase (Glycerophosphocholine), EC 3.1.4.2, 3.1.4.46
   sn-Glycero-3-phosphocholine + Water → Choline + Glycerol 3-phosphate + proton  (cytosol)
   Genes: AMCSP15_RS09045
   Rhea 16064; KEGG R01030; MetaNetX MNXR100410

118. Glycerophosphodiester phosphodiesterase (Glycerophosphoethanolamine), EC 3.1.4.46
   sn-Glycero-3-phosphoethanolamine + Water → Ethanolamine + Glycerol 3-phosphate + proton  (cytosol)
   Genes: AMCSP15_RS09045
   MetaNetX MNXR2803

119. Glycerophosphodiester phosphodiesterase (Glycerophosphoglycerol), EC 3.1.4.46
   Glycerophosphoglycerol + Water → Glycerol 3-phosphate + Glycerol + proton  (cytosol)
   Genes: AMCSP15_RS09045
   MetaNetX MNXR69183

120. anteisopentadecanoyl-Diacylglycerol kinase, EC 2.7.1.107
   1,2-Dianteisopentadecanoyl-sn-glycerol + ATP → ADP + proton + 1,2-dianteisopentadecanoyl-sn-glycerol 3-phosphate (12-methyl-tetradecanoyl, anteiso-C15)  (cytosol)
   Genes: AMCSP15_RS08920
   MetaNetX MNXR28714

121. isohexadecanoyl-Diacylglycerol kinase, EC 2.7.1.107
   1,2-Diisohexadecanoyl-sn-glycerol + ATP → ADP + proton + 1,2-diisohexadecanoyl-sn-glycerol 3-phosphate (14-methyl-pentadecanoyl, iso-C16)  (cytosol)
   Genes: AMCSP15_RS08920
   MetaNetX MNXR28715

122. isopentadecanoyl-Diacylglycerol kinase, EC 2.7.1.107
   1,2-Diisopentadecanoyl-sn-glycerol + ATP → ADP + proton + 1,2-diisopentadecanoyl-sn-glycerol 3-phosphate (13-methyl-tetradecanoyl, iso-C15)  (cytosol)
   Genes: AMCSP15_RS08920
   MetaNetX MNXR28713

123. isotetradecanoyl-Diacylglycerol kinase, EC 2.7.1.107
   1,2-Diisotetradecanoyl-sn-glycerol + ATP → ADP + proton + 1,2-diisotetradecanoyl-sn-glycerol 3-phosphate (12-methyl-tridecanoyl, iso-C14)  (cytosol)
   Genes: AMCSP15_RS08920
   MetaNetX MNXR28712

Genes: AMCSP15_RS05410, AMCSP15_RS10590, 914143.3.70.peg, AMCSP15_RS04495, AMCSP15_RS08920, AMCSP15_RS04795, AMCSP15_RS08305, AMCSP15_RS03815, AMCSP15_RS12965, AMCSP15_RS13385, AMCSP15_RS04760, AMCSP15_RS13390, AMCSP15_RS09045, AMCSP15_RS12040, AMCSP15_RS13565